AGORA2 Bacillus thuringiensis serovar konkukian str 97 27: Tetrahydrobiopterin metabolism
Organism: Bacillus thuringiensis serovar konkukian str 97 27
4 reactions and 4 genes.

reaction | equation | compartment | EC | gene rule | PMID
GTPCI: GTP Cyclohydrolase I | GTP + Water → 7,8-dihydroneopterin 3-triphosphate(4-) + Formate + proton | cytosol | 3.5.4.16 | 281309.8.1465_1.peg | -
THBPT4ACAMDASE: Tetrahydrobiopterin-4A-Carbinolamine Dehydratase | 4a-hydroxytetrahydrobiopterin → 6,7-dihydrobiopterin + Water | cytosol | - | BT9727_4092 | -
DHPR: 6, 7-Dihydropteridine Reductase | 6,7-dihydrobiopterin + proton + Nicotinamide adenine dinucleotide - reduced → Nicotinamide adenine dinucleotide + 5,6,7,8-tetrahydrobiopterin | cytosol | 1.5.1.34 | BT9727_2798 or BT9727_3121 | -
r0398: NADPH:6, 7-Dihydropteridine Oxidoreductase Ec:1.5.1.34 | 6,7-dihydrobiopterin + proton + Nicotinamide adenine dinucleotide phosphate - reduced → Nicotinamide adenine dinucleotide phosphate + 5,6,7,8-tetrahydrobiopterin | cytosol | - | BT9727_3121 or BT9727_2798 | -

Genes: BT9727_2798, BT9727_3121, 281309.8.1465_1.peg, BT9727_4092